EMBL GEMs Dehalococcoides mccartyi CG5: Lysine biosynthesis
Organism: Dehalococcoides mccartyi CG5
3 reactions and 1 gene.
The model file names no subsystems; reactions are grouped by the subsystem or pathway that their identifiers have in BiGG, VMH, KEGG or MetaCyc, so a group may be only a fragment of its pathway.

1. L-2,3,4,5-tetrahydrodipicolinate N2-acetyltransferase (THPAT), EC 2.3.1.89
   Acetyl-CoA + H2O + 2,3,4,5-Tetrahydrodipicolinate -> Coenzyme A + N-Acetyl-L-2-amino-6-oxopimelate  (cytosol)

2. E N-acetyl-L,L-diaminopimelate aminotransferase (ADAPAT), EC 2.6.1.-
   L-Glutamate + N-Acetyl-L-2-amino-6-oxopimelate <-> 2-Oxoglutarate + N6-Acetyl-LL-2,6-diaminoheptanedioate  (cytosol)
   Genes: WP_015407881.1

3. N-acetyl-L,L-diaminopimelate deacetylase (DAPDA), EC 3.5.1.47
   H2O + N6-Acetyl-LL-2,6-diaminoheptanedioate <-> LL-2,6-Diaminoheptanedioate + Acetate  (cytosol)